One subsystem of Path2Models BMID000000142084, a genome-scale metabolic model of Burkholderia sp. KJ006: 12 reactions and 12 genes.
The model assigns no subsystems; reactions are grouped by the KEGG pathway of their KEGG reaction, so a group may be only a fragment of its pathway. Arrows are two-way because the pipeline did not curate directions.

reaction | equation | compartment | EC | gene rule | PMID
ATP:FMN adenylyltransferase | H(+) + ATP + flavin mononucleotide ⇌ diphosphate(3-) + FAD | intracellular | 2.7.7.2 | MYA_2276 | -
GTP 7,8-8,9-dihydrolase (diphosphate-forming) | 3 H2O + GTP ⇌ 2 H(+) + diphosphate(3-) + formate + 2,5-diamino-4-hydroxy-6-(5-phosphonatoribosylamino)pyrimidine(3-) | intracellular | 3.5.4.25 | MYA_0844 or MYA_4849 or MYA_5034 | -
2,5-Diamino-6-hydroxy-4-(5-phosphoribosylamino)-pyrimidine 2-aminohydrolase | H(+) + H2O + 2,5-diamino-4-hydroxy-6-(5-phosphonatoribosylamino)pyrimidine(3-) ⇌ NH4(+) + 5-amino-6-(5-phospho-D-ribosylamino)uracil | intracellular | 3.5.4.26 | MYA_0848 | -
5-amino-6-(5-phosphoribitylamino)uracil:NADP+ 1'-oxidoreductase | H(+) + 5-amino-6-(5-phospho-D-ribosylamino)uracil + NADPH ⇌ 5-amino-6-(5-phospho-D-ribitylamino)uracil + NADP(+) | intracellular | 1.1.1.193 | MYA_0848 | -
FMNH2:NADP+ oxidoreductase | 2 H(+) + flavin mononucleotide + NADPH ⇌ FMNH2 + NADP(+) | intracellular | 1.5.1.-, 1.5.1.29, 1.5.1.38, 1.5.1.39 | MYA_3101 or MYA_4288 or MYA_5559 | -
R09083 | 5,6-dimethylbenzimidazole + H2O + D-erythrose 4-phosphate(2-) ⇌ FMNH2 + dioxygen | intracellular | 1.14.99.40 | MYA_0715 | -
FMNH2:NAD+ oxidoreductase | 2 H(+) + NADH(2-) + flavin mononucleotide ⇌ FMNH2 + NAD(+) | intracellular | 1.5.1.-, 1.5.1.29, 1.5.1.39, 1.5.1.41, 1.5.1.42 | MYA_3101 or MYA_4288 or MYA_5559 | -
D-ribulose 5-phosphate formate-lyase (L-3,4-dihydroxybutan-2-one 4-phosphate-forming) | H(+) + 1-deoxy-L-glycero-tetrulose 4-phosphate + formate ⇌ D-ribulose 5-phosphate(2-) | intracellular | 4.1.99.12 | MYA_0844 or MYA_2444 or MYA_5034 | -
ATP:riboflavin 5'-phosphotransferase | H(+) + flavin mononucleotide + ADP ⇌ riboflavin + ATP | intracellular | 2.7.1.26 | MYA_2276 | -
6,7-Dimethyl-8-(1-D-ribityl)lumazine:6,7-dimethyl-8-(1-D-ribityl)lumazine 2,3-butanediyltransferase | H(+) + riboflavin + 5-amino-6-(D-ribitylamino)uracil ⇌ H(+) + 2 6,7-dimethyl-8-(1-D-ribityl)lumazine | intracellular | 2.5.1.9 | MYA_3881 | -
5-amino-6-(D-ribitylamino)uracil butanedionetransferase | H(+) + 6,7-dimethyl-8-(1-D-ribityl)lumazine + 2 H2O + phosphate ⇌ H(+) + 1-deoxy-L-glycero-tetrulose 4-phosphate + 5-amino-6-(D-ribitylamino)uracil | intracellular | 2.5.1.78, 2.5.1.9 | MYA_0843 | -
CTP:riboflavin 5'-phosphotransferase | H(+) + CDP + flavin mononucleotide ⇌ riboflavin + CTP(3-) | intracellular | 2.7.1.161 | MYA_2276 | -

Genes: MYA_0844, MYA_2444, MYA_5034, MYA_2276, MYA_4849, MYA_0848, MYA_0843, MYA_3881, MYA_3101, MYA_4288, MYA_5559, MYA_0715

Subsystem: Riboflavin metabolism